One subsystem of Path2Models BMID000000140683, a genome-scale metabolic model of Gordonia polyisoprenivorans (strain DSM 44266 / VH2): 1 reaction and 1 gene.
The model assigns no subsystems; reactions are grouped by the KEGG pathway of their KEGG reaction, so a group may be only a fragment of its pathway. Arrows are two-way because the pipeline did not curate directions.

reaction | equation | compartment | EC | gene rule | PMID
Acyl-CoA:long-chain-alcohol O-acyltransferase | CoA + a long-chain ester ⇌ acyl-CoA + fatty alcohol | intracellular | 2.3.1.75 | MetaCyc_GJWY_3481_MONOMER | -

Subsystem: Cutin, suberine and wax biosynthesis